Biosynthesis of ansamycins in Acidobacterium capsulatum (strain ATCC 51196 / DSM 11244 / JCM 7670)
Subsystem of Path2Models BMID000000141393, a genome-scale metabolic model of Acidobacterium capsulatum (strain ATCC 51196 / DSM 11244 / JCM 7670). It holds 1 reaction and 1 gene.
The model assigns no subsystems; reactions are grouped by the KEGG pathway of their KEGG reaction, so a group may be only a fragment of its pathway. Arrows are two-way because the pipeline did not curate directions.

reaction | equation | compartment | EC | gene rule | PMID
sedoheptulose-7-phosphate:D-glyceraldehyde-3-phosphate glycolaldehydetransferase | sedoheptulose 7-phosphate(2-) + 1-deoxy-1-imino-D-erythrose 4-phosphate ⇌ 3-amino-3-deoxy-D-fructose 6-phosphate + D-ribose 5-phosphate | intracellular | 2.2.1.-, 2.2.1.1 | ACP_2276 | -